Arginine and proline metabolism in Gardnerella vaginalis JCP8066
Subsystem of 1261064.4 (emmamglass/Gardnerella_Pangenome), a genome-scale metabolic model of Gardnerella vaginalis JCP8066. It holds 15 reactions and 12 genes.
The model file names no subsystems; reactions are grouped by the subsystem or pathway that their identifiers have in BiGG, VMH, KEGG or MetaCyc, so a group may be only a fragment of its pathway.
The model names genes by KEGG entries, such as vei:Veis_0353. These are probably homologs, not this organism's own genes.

reaction | equation | compartment | EC | gene rule | PMID
rxn38142_c: 4-Guanidinobutanamide amidohydrolase | 4-Guanidinobutanamide + H2O => 4-Guanidinobutanoate + NH3 | cytosol | 3.5.1.4 | vei:Veis_0353 or lagg:B0E33_10030 | -
rxn05124_c: rxn05124 | O2 + gamma-L-Glutamylputrescine + H2O => gamma-glutamyl-gamma-butyraldehyde + H2O2 + NH3 | cytosol | 1.4.3.-, 1.4.3.M3 | bac:BamMC406_5161 | -
rxn30397_c: HPROa | trans-4-Hydroxy-L-proline + NAD <=> 3-Hydroxy-L-1-pyrroline-5-carboxylate + NADH + 2 H+ | cytosol | 1.5.1.2 | gvh:HMPREF9231_0861 | -
rxn30398_c: L-hydroxyproline dehydrogenase (NADP) | NADP + trans-4-Hydroxy-L-proline <=> NADPH + 2 H+ + 3-Hydroxy-L-1-pyrroline-5-carboxylate | cytosol | 1.5.1.2 | gvh:HMPREF9231_0861 | -
rxn00855_c: Acetyl-Coa:Putrescine N-Acetyltransferase | Putrescine + Acetyl-CoA => N-Acetylputrescine + CoA + H+ | cytosol | 2.3.1.57 | frf:LO80_03075 | -
rxn32253_c: L-erythro-4-Hydroxyglutamate:2-oxoglutarate aminotransferase | (2S,4R)-2-amino-4-hydroxypentanedioate + 2-Oxoglutarate <=> (2R)-2-hydroxy-4-oxopentanedioate + L-Glutamate | cytosol | 2.6.1.1, 2.6.1.23 | gvg:HMPREF0421_20325 | -
rxn33610_c: Amino-Acid N-Acetyltransferase | Acetyl-CoA + L-Glutamate => N-Acetyl-L-glutamate + CoA + H+ | cytosol | 2.3.1.1 | cig:E7741_00380 | -
rxn38123_c: ATP-L-glutamate 5-phosphotransferase | ATP + L-Glutamate <=> L-Glutamyl 5-phosphate + ADP | cytosol | 2.7.2.11 | gvh:HMPREF9231_1231 | -
rxn34567_c: Glutamate-5-Semialdehyde Dehydrogenase, Glyoxysome | NADPH + H+ + L-Glutamyl 5-phosphate => L-Glutamate5-semialdehyde + NADP + Phosphate | cytosol | 1.2.1.41 | gvg:HMPREF0421_20864 | -
rxn19181_c: Canavanase | H2O + L-Arginine <=> Ornithine + Urea | cytosol | 3.5.3.1 | - | -
rxn00471_c: L-Ornithine Ammonia-Lyase (Cyclizing; L-Proline-Forming) | Ornithine => L-Proline + NH3 | cytosol | 4.3.1.12 | car:cauri_1343 | -
rxn38909_c: 1-pyrroline-5-carboxylate reductase | NADP + L-Proline <=> 1-Pyrroline-5-carboxylate + NADPH + 2 H+ | cytosol | 1.5.1.2 | gvh:HMPREF9231_0861 | -
rxn38910_c: 1-pyrroline-5-carboxylate reductase | NAD + L-Proline <=> NADH + 2 H+ + 1-Pyrroline-5-carboxylate | cytosol | 1.5.1.2 | gvh:HMPREF9231_0861 | -
rxn00933_c: Proline Racemase | L-Proline => D-Proline | cytosol | 5.1.1.4 | hdi:HDIA_0807 | -
rxn05776_c: rxn05776 | L-Proline => H2O | cytosol | 3.4.11.5 | rsa:RSal33209_1811 | -

Genes: vei:Veis_0353, lagg:B0E33_10030, cig:E7741_00380, bac:BamMC406_5161, gvh:HMPREF9231_0861, gvh:HMPREF9231_1231, car:cauri_1343, hdi:HDIA_0807, rsa:RSal33209_1811, gvg:HMPREF0421_20864, frf:LO80_03075, gvg:HMPREF0421_20325